Path2Models BMID000000141980: Monoterpenoid biosynthesis
Organism: Prevotella ruminicola (strain ATCC 19189 / JCM 8958 / 23)
2 reactions.
The model assigns no subsystems; reactions are grouped by the KEGG pathway of their KEGG reaction, so a group may be only a fragment of its pathway. Arrows are two-way because the pipeline did not curate directions.

- Geranyl diphosphate + H2O ⇌ diphosphate(3-) + (S)-linalool in the intracellular. geranyl-diphosphate diphosphate-lyase [(3S)-linalool-forming] (EC 4.2.3.-, 4.2.3.25), no gene assigned.
- Geranyl diphosphate + H2O ⇌ diphosphate(3-) + (R)-linalool in the intracellular. geranyl-diphosphate diphosphate-lyase [(3R)-linalool-forming] (EC 4.2.3.26), no gene assigned.